Sulfur relay system - Corynebacterium glutamicum SCgG1
KEGG pathway cgs04122
Organism: Corynebacterium glutamicum SCgG1 (Prokaryotes > Bacteria > Actinomycetota > Corynebacterium)
Projected from a reference pathway through KEGG orthologs, so not all of it need apply to this organism.
Class: Genetic Information Processing > Folding, sorting and degradation

Interactions and regulation (reference wiring, genes placed by orthology)
C624_06115 [iscS]/C624_06980 [iscS] activates C624_04325 [TST]/C624_07915 [TST]/C624_13605 [TST].
C624_01430 [moaD] binds C624_01395 [moeZR]/C624_09875 [moeZR].
C624_01430 [moaD] activates C624_01400 [MOCS2B].
C624_06115 [iscS]/C624_06980 [iscS] activates C624_01395 [moeZR]/C624_09875 [moeZR].

Genes
C624_06115: cysteine sulfinate desulfinase [K04487; EC 2.8.1.7]
C624_06980: cysteine desulfurase [K04487; EC 2.8.1.7]
C624_04325: thiosulfate sulfurtransferase [K01011; EC 2.8.1.1, 2.8.1.2]
C624_07915: hypothetical protein [K01011; EC 2.8.1.1, 2.8.1.2]
C624_13605: hypothetical protein [K01011; EC 2.8.1.1, 2.8.1.2]
mnmA (C624_07020): tRNA-specific 2-thiouridylase MnmA [K00566; EC 2.8.1.13]
C624_01400: molybdopterin synthase, large subunit [K03635; EC 2.8.1.12]
moaA (C624_06810): molybdenum cofactor biosynthesis protein [K03639; EC 4.1.99.22]
C624_01430: hypothetical protein [K03636]
C624_01395: molybdopterin biosynthesis protein MoeB [K21147; EC 2.7.7.80, 2.7.7.-, 2.8.1.11, 2.8.1.-]
C624_09875: thiamine biosynthesis protein ThiF [K21147; EC 2.7.7.80, 2.7.7.-, 2.8.1.11, 2.8.1.-]
moaC (C624_01410): molybdenum cofactor biosynthesis protein MoaC [K03637; EC 4.6.1.17]
C624_09865: hypothetical protein [K03154]
